Transport in Lactiplantibacillus plantarum
Subsystem of Lactobacillus plantarum strain P62 (Tjmoutinho/Lactobacillus), a genome-scale metabolic model of Lactiplantibacillus plantarum. It holds 110 reactions and 129 genes.
The model file names no subsystems; reactions are grouped by the subsystem or pathway that their identifiers have in BiGG, VMH, KEGG or MetaCyc, so a group may be only a fragment of its pathway.

reaction | equation | compartment | EC | gene rule | PMID
rxn10118_c: hydrogenase (ubiquinone-8: 2 protons) | 2 H+ [cytosol] + H2 [cytosol] + Ubiquinone-8 [cytosol] => 2 H+ [extracellular] + Ubiquinol-8 [cytosol] | several | 1.18.99.1 | 1590_._331_._peg_._1326 | -
rxn05614_c: L-methionine R-oxide transport via ABC system | H2O [cytosol] + ATP [cytosol] + L-methionine R-oxide [extracellular] => ADP [cytosol] + Phosphate [cytosol] + H+ [cytosol] + L-methionine R-oxide [cytosol] | several | - | (1590_._331_._peg_._1705 or 1590_._331_._peg_._1811 or 1590_._331_._peg_._735) and (1590_._331_._peg_._1706 or 1590_._331_._peg_._1809 or 1590_._331_._peg_._734) | -
rxn10344_c: Lead (Pb+2) ABC transporter | H2O [cytosol] + ATP [cytosol] + Pb [cytosol] => ADP [cytosol] + Phosphate [cytosol] + H+ [cytosol] + Pb [extracellular] | several | - | 1590_._331_._peg_._1153 or 1590_._331_._peg_._1154 or 1590_._331_._peg_._437 or 1590_._331_._peg_._467 | -
rxn05582_c: glycine transport in/out via proton symport | Glycine [extracellular] + H+ [extracellular] <=> Glycine [cytosol] + H+ [cytosol] | several | 2.A.3.1.- | 1590_._331_._peg_._1613 or 1590_._331_._peg_._457 or 1590_._331_._peg_._792 | -
rxn05542_c: oligopeptide-transporting ATPase | H2O [cytosol] + ATP [cytosol] + L-alanylglycine [extracellular] => ADP [cytosol] + Phosphate [cytosol] + H+ [cytosol] + L-alanylglycine [cytosol] | several | 3.6.3.23, 3.A.1.5.- | (1590_._331_._peg_._2341 or 1590_._331_._peg_._2963) or (1590_._331_._peg_._2339 or 1590_._331_._peg_._2965) or (1590_._331_._peg_._2340 or 1590_._331_._peg_._2964) or (1590_._331_._peg_._108 or 1590_._331_._peg_._1491 or 1590_._331_._peg_._15 or 1590_._331_._peg_._16 or 1590_._331_._peg_._171 or 1590_._331_._peg_._190 or 1590_._331_._peg_._2337 or 1590_._331_._peg_._2824 or 1590_._331_._peg_._2967) | -
rxn05545_c: Dipeptide transport via ABC system (ala-thr) | H2O [cytosol] + ATP [cytosol] + ala-L-Thr-L [extracellular] => ADP [cytosol] + Phosphate [cytosol] + H+ [cytosol] + ala-L-Thr-L [cytosol] | several | 3.A.1.5.- | (1590_._331_._peg_._2341 or 1590_._331_._peg_._2963) or (1590_._331_._peg_._2339 or 1590_._331_._peg_._2965) or (1590_._331_._peg_._2340 or 1590_._331_._peg_._2964) or (1590_._331_._peg_._108 or 1590_._331_._peg_._1491 or 1590_._331_._peg_._15 or 1590_._331_._peg_._16 or 1590_._331_._peg_._171 or 1590_._331_._peg_._190 or 1590_._331_._peg_._2337 or 1590_._331_._peg_._2824 or 1590_._331_._peg_._2967) | -
rxn05541_c: Dipeptide transport via ABC system (ala-glu) | H2O [cytosol] + ATP [cytosol] + ala-L-glu-L [extracellular] => ADP [cytosol] + Phosphate [cytosol] + H+ [cytosol] + ala-L-glu-L [cytosol] | several | 3.A.1.5.- | (1590_._331_._peg_._2341 or 1590_._331_._peg_._2963) or (1590_._331_._peg_._2339 or 1590_._331_._peg_._2965) or (1590_._331_._peg_._2340 or 1590_._331_._peg_._2964) or (1590_._331_._peg_._108 or 1590_._331_._peg_._1491 or 1590_._331_._peg_._15 or 1590_._331_._peg_._16 or 1590_._331_._peg_._171 or 1590_._331_._peg_._190 or 1590_._331_._peg_._2337 or 1590_._331_._peg_._2824 or 1590_._331_._peg_._2967) | -
rxn05647_c: salicin transport via PEP:Pyr PTS | Phosphoenolpyruvate [cytosol] + Salicin [extracellular] <=> Pyruvate [cytosol] + Salicin-6P [cytosol] | several | - | (1590_._331_._peg_._1582 or 1590_._331_._peg_._1600 or 1590_._331_._peg_._3180 or 1590_._331_._peg_._323 or 1590_._331_._peg_._327) and (1590_._331_._peg_._1582 or 1590_._331_._peg_._1600 or 1590_._331_._peg_._323 or 1590_._331_._peg_._327) and (1590_._331_._peg_._1582 or 1590_._331_._peg_._1600 or 1590_._331_._peg_._323 or 1590_._331_._peg_._327) and 1590_._331_._peg_._3170 | -
rxn05569_c: D-glucosamine transport via PEP:Pyr PTS | Phosphoenolpyruvate [cytosol] + GLUM [extracellular] <=> Pyruvate [cytosol] + D-Glucosamine phosphate [cytosol] | several | - | 1590_._331_._peg_._3170 | -
rxn05560_c: D-fructose transport via PEP:Pyr PTS | Phosphoenolpyruvate [cytosol] + D-Fructose [extracellular] <=> Pyruvate [cytosol] + D-fructose-1-phosphate [cytosol] | several | - | 1590_._331_._peg_._1015 and 1590_._331_._peg_._1015 and 1590_._331_._peg_._1015 and 1590_._331_._peg_._3170 | -
rxn05617_c: mannitol transport via PEP:Pyr PTS | Phosphoenolpyruvate [cytosol] + D-Mannitol [extracellular] <=> Pyruvate [cytosol] + D-mannitol-1-phosphate [cytosol] | several | - | 1590_._331_._peg_._1913 and 1590_._331_._peg_._1915 and 1590_._331_._peg_._1915 and 1590_._331_._peg_._3170 | -
rxn05607_c: maltose transport via PEP:Pyr PTS | Phosphoenolpyruvate [cytosol] + Maltose [extracellular] <=> Pyruvate [cytosol] + maltose-6-phosphate [cytosol] | several | - | 1590_._331_._peg_._3170 | -
rxn05655_c: sucrose transport via PEP:Pyr PTS | Phosphoenolpyruvate [cytosol] + Sucrose [extracellular] <=> Pyruvate [cytosol] + 6-Phosphosucrose [cytosol] | several | - | (1590_._331_._peg_._2388 or 1590_._331_._peg_._27) and (1590_._331_._peg_._2388 or 1590_._331_._peg_._27) and 1590_._331_._peg_._3170 | -
rxn05567_c: Galactitol transport via PEP:Pyr PTS | Phosphoenolpyruvate [cytosol] + Dulcose [extracellular] <=> Pyruvate [cytosol] + Galactitol 1-phosphate [cytosol] | several | - | (1590_._331_._peg_._265 or 1590_._331_._peg_._305) and 1590_._331_._peg_._304 and 1590_._331_._peg_._3170 | -
rxn05485_c: N-Acetyl-D-glucosamine transport via PEP:Pyr PTS | Phosphoenolpyruvate [cytosol] + N-Acetyl-D-glucosamine [extracellular] <=> Pyruvate [cytosol] + N-Acetyl-D-glucosamine 6-phosphate [cytosol] | several | - | (1590_._331_._peg_._1226 or 1590_._331_._peg_._2894) and (1590_._331_._peg_._1226 or 1590_._331_._peg_._2894) and 1590_._331_._peg_._3170 | -
rxn05501_c: arbutin transport via PEP:Pyr PTS | Phosphoenolpyruvate [cytosol] + Ursin [extracellular] <=> Pyruvate [cytosol] + Arbutin-6P [cytosol] | several | - | (1590_._331_._peg_._1582 or 1590_._331_._peg_._1600 or 1590_._331_._peg_._3180 or 1590_._331_._peg_._323 or 1590_._331_._peg_._327) and (1590_._331_._peg_._1582 or 1590_._331_._peg_._1600 or 1590_._331_._peg_._323 or 1590_._331_._peg_._327) and (1590_._331_._peg_._1582 or 1590_._331_._peg_._1600 or 1590_._331_._peg_._323 or 1590_._331_._peg_._327) and 1590_._331_._peg_._3170 | -
rxn10184_c: D-sorbitol transport via PEP:Pyr PTS | Phosphoenolpyruvate [cytosol] + Sorbitol [extracellular] <=> Pyruvate [cytosol] + Sorbitol 6-phosphate [cytosol] | several | - | (1590_._331_._peg_._217 or 1590_._331_._peg_._248) and 1590_._331_._peg_._219 and 1590_._331_._peg_._3170 | -
rxn05610_c: D-mannose transport via PEP:Pyr PTS | Phosphoenolpyruvate [cytosol] + D-Mannose [extracellular] <=> Pyruvate [cytosol] + D-mannose-6-phosphate [cytosol] | several | - | 1590_._331_._peg_._1998 or ((1590_._331_._peg_._1994 or 1590_._331_._peg_._1995 or 1590_._331_._peg_._2000) and (1590_._331_._peg_._1994 or 1590_._331_._peg_._1995 or 1590_._331_._peg_._2000) and 1590_._331_._peg_._1999 and 1590_._331_._peg_._3170) | -
rxn05226_c: D-glucose transport via PEP:Pyr PTS | D-Glucose [extracellular] + Phosphoenolpyruvate [cytosol] <=> Pyruvate [cytosol] + D-glucose-6-phosphate [cytosol] | several | - | 1590_._331_._peg_._3170 | -
rxn02005_c: trehalose transport via PEP:Pyr PTS | Phosphoenolpyruvate [cytosol] + TRHL [extracellular] <=> Pyruvate [cytosol] + Trehalose 6-phosphate [cytosol] | several | - | (1590_._331_._peg_._1885 or 1590_._331_._peg_._1886 or 1590_._331_._peg_._2369) and (1590_._331_._peg_._1885 or 1590_._331_._peg_._1886 or 1590_._331_._peg_._2369) and 1590_._331_._peg_._3170 | -
rxn05518_c: cellobiose transport via PEP:Pyr PTS | Phosphoenolpyruvate [cytosol] + CELB [extracellular] <=> Pyruvate [cytosol] + cellobiose 6-phoshate [cytosol] | several | - | ((1590_._331_._peg_._1192 or 1590_._331_._peg_._1302 or 1590_._331_._peg_._1864 or 1590_._331_._peg_._1902 or 1590_._331_._peg_._2252 or 1590_._331_._peg_._2255 or 1590_._331_._peg_._3181 or 1590_._331_._peg_._332) and (1590_._331_._peg_._2739 or 1590_._331_._peg_._3179)) or (1590_._331_._peg_._1193 or 1590_._331_._peg_._2740 or 1590_._331_._peg_._3180) | -
rxn05516_c: Cadmium-translocating P-type ATPase | H2O [cytosol] + ATP [cytosol] + Cd2+ [cytosol] => ADP [cytosol] + Phosphate [cytosol] + H+ [cytosol] + Cd2+ [extracellular] | several | 3.6.3.3, 3.6.3.46, 3.A.3.-.- | 1590_._331_._peg_._1153 or 1590_._331_._peg_._1154 or 1590_._331_._peg_._437 or 1590_._331_._peg_._467 | -
rxn05158_c: ATP phosphohydrolase (glycerol-3-phosphate-importing) | H2O [cytosol] + ATP [cytosol] + Glycerol-3-phosphate [extracellular] => ADP [cytosol] + Phosphate [cytosol] + H+ [cytosol] + Glycerol-3-phosphate [cytosol] | several | 3.6.3.20, 7.6.2.j | 1590_._331_._peg_._2541 or 1590_._331_._peg_._2540 | -
rxn05319_c: H2Ot5 | H2O [cytosol] => H2O [extracellular] | several | - | - | -
rxn05298_c: Na+/glutamate symport | L-Glutamate [extracellular] + Na+ [extracellular] <=> L-Glutamate [cytosol] + Na+ [cytosol] | several | - | 1590_._331_._peg_._2940 | -
rxn05500_c: L-arabinose transport via proton symport | H+ [extracellular] + L-Arabinose [extracellular] <=> H+ [cytosol] + L-Arabinose [cytosol] | several | - | 1590_._331_._peg_._295 | -
rxn05539_c: oligopeptide-transporting ATPase | H2O [cytosol] + ATP [cytosol] + Cys-Gly [extracellular] => ADP [cytosol] + Phosphate [cytosol] + H+ [cytosol] + Cys-Gly [cytosol] | several | 3.6.3.23, 3.A.1.5.- | (1590_._331_._peg_._2341 or 1590_._331_._peg_._2963) or (1590_._331_._peg_._2339 or 1590_._331_._peg_._2965) or (1590_._331_._peg_._2340 or 1590_._331_._peg_._2964) or (1590_._331_._peg_._108 or 1590_._331_._peg_._1491 or 1590_._331_._peg_._15 or 1590_._331_._peg_._16 or 1590_._331_._peg_._171 or 1590_._331_._peg_._190 or 1590_._331_._peg_._2337 or 1590_._331_._peg_._2824 or 1590_._331_._peg_._2967) | -
rxn05571_c: D-gluconate transport via proton symport, reversible | H+ [extracellular] + GLCN [extracellular] <=> H+ [cytosol] + GLCN [cytosol] | several | - | 1590_._331_._peg_._2979 | -
rxn05466_c: Ammonia transport via diffusion | NH3 [extracellular] <=> NH3 [cytosol] | several | - | 1590_._331_._peg_._1798 | -
rxn05555_c: iron (II) transport via ABC system | H2O [cytosol] + ATP [cytosol] + Fe2+ [extracellular] => ADP [cytosol] + Phosphate [cytosol] + H+ [cytosol] + Fe2+ [cytosol] | several | - | 1590_._331_._peg_._482 | -
rxn05535_c: oligopeptide-transporting ATPase | H2O [cytosol] + ATP [cytosol] + Gly-Met [extracellular] => ADP [cytosol] + Phosphate [cytosol] + H+ [cytosol] + Gly-Met [cytosol] | several | 3.6.3.23, 3.A.1.5.- | (1590_._331_._peg_._2341 or 1590_._331_._peg_._2963) or (1590_._331_._peg_._2339 or 1590_._331_._peg_._2965) or (1590_._331_._peg_._2340 or 1590_._331_._peg_._2964) or (1590_._331_._peg_._108 or 1590_._331_._peg_._1491 or 1590_._331_._peg_._15 or 1590_._331_._peg_._16 or 1590_._331_._peg_._171 or 1590_._331_._peg_._190 or 1590_._331_._peg_._2337 or 1590_._331_._peg_._2824 or 1590_._331_._peg_._2967) | -
rxn05145_c: phosphate-transporting ATPase | H2O [cytosol] + ATP [cytosol] + Phosphate [extracellular] <=> ADP [cytosol] + 2 Phosphate [cytosol] + H+ [cytosol] | several | 3.6.3.27, 3.A.1.7.-, 7.3.2.1 | (1590_._331_._peg_._1441 or 1590_._331_._peg_._1451) and (1590_._331_._peg_._1454 or 1590_._331_._peg_._1455) and 1590_._331_._peg_._1452 and 1590_._331_._peg_._1453 | -
rxn05219_c: nonpolar-amino-acid-transporting ATPase | H2O [cytosol] + ATP [cytosol] + L-Methionine [extracellular] => ADP [cytosol] + Phosphate [cytosol] + L-Methionine [cytosol] + H+ [cytosol] | several | 3.6.3.22 | (1590_._331_._peg_._1705 or 1590_._331_._peg_._1811 or 1590_._331_._peg_._735) and (1590_._331_._peg_._1706 or 1590_._331_._peg_._1809 or 1590_._331_._peg_._734) | -
rxn10113_c: cytochrome oxidase bo3 (ubiquinol-8: 2.5 protons) | 0.5 O2 [cytosol] + 2.5 H+ [cytosol] + Ubiquinol-8 [cytosol] => H2O [cytosol] + 2.5 H+ [extracellular] + Ubiquinone-8 [cytosol] | several | - | 1590_._331_._peg_._1325 and 1590_._331_._peg_._1326 | -
rxn05184_c: Choline ABC transport | H2O [cytosol] + ATP [cytosol] + Choline sulfate [extracellular] => ADP [cytosol] + Phosphate [cytosol] + H+ [cytosol] + Choline sulfate [cytosol] | several | - | 1590_._331_._peg_._612 | -
rxn05150_c: zinc transport via ABC system | H2O [cytosol] + ATP [cytosol] + Zn2+ [extracellular] => ADP [cytosol] + Phosphate [cytosol] + Zn2+ [cytosol] + H+ [cytosol] | several | 3.A.1.15.-, 7.2.2.s | 1590_._331_._peg_._2277 | -
rxn05159_c: choline transport via ABC system | H2O [cytosol] + ATP [cytosol] + Choline [extracellular] => ADP [cytosol] + Phosphate [cytosol] + H+ [cytosol] + Choline [cytosol] | several | - | 1590_._331_._peg_._612 | -
rxn05533_c: oligopeptide-transporting ATPase | H2O [cytosol] + ATP [cytosol] + ala-L-asp-L [extracellular] => ADP [cytosol] + Phosphate [cytosol] + H+ [cytosol] + ala-L-asp-L [cytosol] | several | 3.6.3.23, 3.A.1.5.- | (1590_._331_._peg_._2341 or 1590_._331_._peg_._2963) or (1590_._331_._peg_._2339 or 1590_._331_._peg_._2965) or (1590_._331_._peg_._2340 or 1590_._331_._peg_._2964) or (1590_._331_._peg_._108 or 1590_._331_._peg_._1491 or 1590_._331_._peg_._15 or 1590_._331_._peg_._16 or 1590_._331_._peg_._171 or 1590_._331_._peg_._190 or 1590_._331_._peg_._2337 or 1590_._331_._peg_._2824 or 1590_._331_._peg_._2967) | -
rxn12850_c: Gly-Phe ABC transporters | H2O [cytosol] + ATP [cytosol] + Gly-Phe [extracellular] => ADP [cytosol] + Phosphate [cytosol] + H+ [cytosol] + Gly-Phe [cytosol] | several | 3.A.1.5.- | (1590_._331_._peg_._2341 or 1590_._331_._peg_._2963) or (1590_._331_._peg_._2339 or 1590_._331_._peg_._2965) or (1590_._331_._peg_._2340 or 1590_._331_._peg_._2964) or (1590_._331_._peg_._108 or 1590_._331_._peg_._1491 or 1590_._331_._peg_._15 or 1590_._331_._peg_._16 or 1590_._331_._peg_._171 or 1590_._331_._peg_._190 or 1590_._331_._peg_._2337 or 1590_._331_._peg_._2824 or 1590_._331_._peg_._2967) | -
rxn05649_c: D-serine transport via proton symport | H+ [extracellular] + D-Serine [extracellular] <=> H+ [cytosol] + D-Serine [cytosol] | several | 2.A.3.1.- | 1590_._331_._peg_._1613 or 1590_._331_._peg_._457 or 1590_._331_._peg_._792 | -
rxn05307_c: SERt2 | L-Serine [extracellular] + H+ [extracellular] <=> L-Serine [cytosol] + H+ [cytosol] | several | 2.A.42.-.- | (1590_._331_._peg_._1613 or 1590_._331_._peg_._457 or 1590_._331_._peg_._792) or 1590_._331_._peg_._2294 | -
rxn05671_c: D-xylose transport in via proton symport | H+ [extracellular] + Xylose [extracellular] <=> H+ [cytosol] + Xylose [cytosol] | several | - | 1590_._331_._peg_._295 or (1590_._331_._peg_._1820 or 1590_._331_._peg_._2395) | -
rxn05188_c: ferrichrome transport via ABC system | H2O [cytosol] + ATP [cytosol] + Ferrichrome [extracellular] => ADP [cytosol] + Phosphate [cytosol] + H+ [cytosol] + Ferrichrome [cytosol] | several | - | 1590_._331_._peg_._1110 | -
rxn05183_c: D-methionine transport via ABC system | H2O [cytosol] + ATP [cytosol] + D-Methionine [extracellular] => ADP [cytosol] + Phosphate [cytosol] + H+ [cytosol] + D-Methionine [cytosol] | several | 7.4.2.j | (1590_._331_._peg_._1705 or 1590_._331_._peg_._1811 or 1590_._331_._peg_._735) and (1590_._331_._peg_._1706 or 1590_._331_._peg_._1809 or 1590_._331_._peg_._734) | -
rxn05193_c: Butyro-betaine ABC transport | H2O [cytosol] + ATP [cytosol] + Butyro-betaine [extracellular] => ADP [cytosol] + Phosphate [cytosol] + H+ [cytosol] + Butyro-betaine [cytosol] | several | - | (1590_._331_._peg_._1781 or 1590_._331_._peg_._3019) and (1590_._331_._peg_._1782 or 1590_._331_._peg_._3020) and (1590_._331_._peg_._1782 or 1590_._331_._peg_._3021) | -
rxn12848_c: Gly-Cys ABC transporters | H2O [cytosol] + ATP [cytosol] + Gly-Cys [extracellular] => ADP [cytosol] + Phosphate [cytosol] + H+ [cytosol] + Gly-Cys [cytosol] | several | 3.A.1.5.- | (1590_._331_._peg_._2341 or 1590_._331_._peg_._2963) or (1590_._331_._peg_._2339 or 1590_._331_._peg_._2965) or (1590_._331_._peg_._2340 or 1590_._331_._peg_._2964) or (1590_._331_._peg_._108 or 1590_._331_._peg_._1491 or 1590_._331_._peg_._15 or 1590_._331_._peg_._16 or 1590_._331_._peg_._171 or 1590_._331_._peg_._190 or 1590_._331_._peg_._2337 or 1590_._331_._peg_._2824 or 1590_._331_._peg_._2967) | -
rxn05202_c: Xanthine ion-coupled transport | H+ [extracellular] + XAN [extracellular] <=> H+ [cytosol] + XAN [cytosol] | several | 2.A.40.-.- | 1590_._331_._peg_._2193 | -
rxn05547_c: oligopeptide-transporting ATPase | H2O [cytosol] + ATP [cytosol] + Gly-Gln [extracellular] => ADP [cytosol] + Phosphate [cytosol] + H+ [cytosol] + Gly-Gln [cytosol] | several | 3.6.3.23, 3.A.1.5.- | (1590_._331_._peg_._2341 or 1590_._331_._peg_._2963) or (1590_._331_._peg_._2339 or 1590_._331_._peg_._2965) or (1590_._331_._peg_._2340 or 1590_._331_._peg_._2964) or (1590_._331_._peg_._108 or 1590_._331_._peg_._1491 or 1590_._331_._peg_._15 or 1590_._331_._peg_._16 or 1590_._331_._peg_._171 or 1590_._331_._peg_._190 or 1590_._331_._peg_._2337 or 1590_._331_._peg_._2824 or 1590_._331_._peg_._2967) | -
rxn05682_c: allantoin transport in via proton symport | H+ [extracellular] + Allantoin [extracellular] <=> H+ [cytosol] + Allantoin [cytosol] | several | - | 1590_._331_._peg_._429 | -
rxn05645_c: riboflavin transport in via proton symport | H+ [extracellular] + Riboflavin [extracellular] <=> H+ [cytosol] + Riboflavin [cytosol] | several | - | 1590_._331_._peg_._2480 | -
rxn05494_c: D-alanine transport via proton symport | H+ [extracellular] + D-Alanine [extracellular] <=> H+ [cytosol] + D-Alanine [cytosol] | several | 2.A.3.1.- | (1590_._331_._peg_._1613 or 1590_._331_._peg_._457 or 1590_._331_._peg_._792) or (1590_._331_._peg_._1613 or 1590_._331_._peg_._457 or 1590_._331_._peg_._792) | -
rxn05566_c: D-galactose transport in via proton symport | H+ [extracellular] + Galactose [extracellular] <=> H+ [cytosol] + Galactose [cytosol] | several | - | 1590_._331_._peg_._295 | -
rxn05527_c: cytosine transport in via proton symport | H+ [extracellular] + Cytosine [extracellular] <=> H+ [cytosol] + Cytosine [cytosol] | several | - | 1590_._331_._peg_._429 | -
rxn05207_c: Na+/malate symporter | L-Malate [extracellular] + Na+ [extracellular] <=> L-Malate [cytosol] + Na+ [cytosol] | several | - | 1590_._331_._peg_._1346 or 1590_._331_._peg_._138 | -
rxn05605_c: Maltose permease MAL31 | H+ [extracellular] + L-Malate [extracellular] <=> H+ [cytosol] + L-Malate [cytosol] | several | 2.A.56.-.- | 1590_._331_._peg_._1346 or 1590_._331_._peg_._138 | -
rxn09657_c: Thiamine transporter | H+ [extracellular] + Thiamin [extracellular] <=> H+ [cytosol] + Thiamin [cytosol] | several | - | 1590_._331_._peg_._429 | -
rxn05602_c: L-lactate reversible transport via proton symport | H+ [extracellular] + L-Lactate [extracellular] <=> H+ [cytosol] + L-Lactate [cytosol] | several | - | 1590_._331_._peg_._795 | -
rxn09674_c: L-lysine reversible transport via proton symport | L-Lysine [extracellular] + H+ [extracellular] <=> L-Lysine [cytosol] + H+ [cytosol] | several | - | 1590_._331_._peg_._1422 | -
rxn05181_c: Glycine betaine transport via ABC system | H2O [cytosol] + ATP [cytosol] + BET [extracellular] => ADP [cytosol] + Phosphate [cytosol] + H+ [cytosol] + BET [cytosol] | several | 3.A.1.12.- | ((1590_._331_._peg_._1781 or 1590_._331_._peg_._3019) and (1590_._331_._peg_._1782 or 1590_._331_._peg_._3020) and (1590_._331_._peg_._1782 or 1590_._331_._peg_._3021)) or (1590_._331_._peg_._1781 or 1590_._331_._peg_._3019) | -
rxn12851_c: Gly-Try ABC transporters | H2O [cytosol] + ATP [cytosol] + Gly-Tyr [extracellular] => ADP [cytosol] + Phosphate [cytosol] + H+ [cytosol] + Gly-Tyr [cytosol] | several | 3.A.1.5.- | (1590_._331_._peg_._2341 or 1590_._331_._peg_._2963) or (1590_._331_._peg_._2339 or 1590_._331_._peg_._2965) or (1590_._331_._peg_._2340 or 1590_._331_._peg_._2964) or (1590_._331_._peg_._108 or 1590_._331_._peg_._1491 or 1590_._331_._peg_._15 or 1590_._331_._peg_._16 or 1590_._331_._peg_._171 or 1590_._331_._peg_._190 or 1590_._331_._peg_._2337 or 1590_._331_._peg_._2824 or 1590_._331_._peg_._2967) | -
rxn05195_c: ATP phosphohydrolase (ferric-ion-transporting) | H2O [cytosol] + ATP [cytosol] + fe3 [extracellular] => ADP [cytosol] + Phosphate [cytosol] + H+ [cytosol] + fe3 [cytosol] | several | 3.6.3.30, 7.2.2.e | - | -
rxn05209_c: Proton sodium antiport | H+ [cytosol] + Na+ [extracellular] <=> H+ [extracellular] + Na+ [cytosol] | several | - | (1590_._331_._peg_._2222 or 1590_._331_._peg_._2947 or 1590_._331_._peg_._3013) or (1590_._331_._peg_._1520 or 1590_._331_._peg_._1597 or 1590_._331_._peg_._2114 or 1590_._331_._peg_._2165) or (1590_._331_._peg_._1520 or 1590_._331_._peg_._1597 or 1590_._331_._peg_._2114 or 1590_._331_._peg_._2165) | -
rxn10121_c: Nitrate reductase (Menaquinol-8) | 2 H+ [cytosol] + Nitrate [cytosol] + Menaquinol 8 [cytosol] <=> H2O [cytosol] + 2 H+ [extracellular] + Nitrite [cytosol] + Menaquinone 8 [cytosol] | several | - | 1590_._331_._peg_._512 and 1590_._331_._peg_._513 and 1590_._331_._peg_._514 and 1590_._331_._peg_._515 | -
rxn05618_c: manganese transport in via proton symport | Mn2+ [extracellular] + H+ [extracellular] => Mn2+ [cytosol] + H+ [cytosol] | several | 2.A.55.-.- | 1590_._331_._peg_._1206 or 1590_._331_._peg_._1875 or 1590_._331_._peg_._3105 | -
rxn10474_c: cobalt transport in/out via permease (no H+) | Co2+ [cytosol] <=> Co2+ [extracellular] | several | - | 1590_._331_._peg_._2705 | -
rxn10120_c: Nitrate reductase (Ubiquinol-8) | 2 H+ [cytosol] + Nitrate [cytosol] + Ubiquinol-8 [cytosol] => H2O [cytosol] + 2 H+ [extracellular] + Nitrite [cytosol] + Ubiquinone-8 [cytosol] | several | 1.7.99.4 | 1590_._331_._peg_._512 and 1590_._331_._peg_._513 and 1590_._331_._peg_._514 and 1590_._331_._peg_._515 | -
rxn05504_c: arsenobetaine transport in via ABC system | H2O [cytosol] + ATP [cytosol] + ARSENOBETAINE [extracellular] => ADP [cytosol] + Phosphate [cytosol] + H+ [cytosol] + ARSENOBETAINE [cytosol] | several | - | (1590_._331_._peg_._1781 or 1590_._331_._peg_._3019) and (1590_._331_._peg_._1782 or 1590_._331_._peg_._3020) and (1590_._331_._peg_._1782 or 1590_._331_._peg_._3021) | -
rxn05613_c: L-methionine S-oxide transport via ABC system | H2O [cytosol] + ATP [cytosol] + L-Methionine S-oxide [extracellular] => ADP [cytosol] + Phosphate [cytosol] + H+ [cytosol] + L-Methionine S-oxide [cytosol] | several | - | (1590_._331_._peg_._1705 or 1590_._331_._peg_._1811 or 1590_._331_._peg_._735) and (1590_._331_._peg_._1706 or 1590_._331_._peg_._1809 or 1590_._331_._peg_._734) | -
rxn05493_c: Transport of a-ketoglutarate, extracellular | 2-Oxoglutarate [extracellular] + H+ [extracellular] <=> 2-Oxoglutarate [cytosol] + H+ [cytosol] | several | 2.A.1.6.- | 1590_._331_._peg_._1346 or 1590_._331_._peg_._138 | -
rxn10343_c: Mercury (Hg+2) ABC transporter | H2O [cytosol] + ATP [cytosol] + Hg2+ [cytosol] => ADP [cytosol] + Phosphate [cytosol] + H+ [cytosol] + Hg2+ [extracellular] | several | - | 1590_._331_._peg_._1153 or 1590_._331_._peg_._1154 or 1590_._331_._peg_._437 or 1590_._331_._peg_._467 | -
rxn05544_c: oligopeptide-transporting ATPase | H2O [cytosol] + ATP [cytosol] + Ala-Leu [extracellular] => ADP [cytosol] + Phosphate [cytosol] + H+ [cytosol] + Ala-Leu [cytosol] | several | 3.6.3.23, 3.A.1.5.- | (1590_._331_._peg_._2341 or 1590_._331_._peg_._2963) or (1590_._331_._peg_._2339 or 1590_._331_._peg_._2965) or (1590_._331_._peg_._2340 or 1590_._331_._peg_._2964) or (1590_._331_._peg_._108 or 1590_._331_._peg_._1491 or 1590_._331_._peg_._15 or 1590_._331_._peg_._16 or 1590_._331_._peg_._171 or 1590_._331_._peg_._190 or 1590_._331_._peg_._2337 or 1590_._331_._peg_._2824 or 1590_._331_._peg_._2967) | -
rxn05537_c: oligopeptide-transporting ATPase | H2O [cytosol] + ATP [cytosol] + gly-asp-L [extracellular] => ADP [cytosol] + Phosphate [cytosol] + H+ [cytosol] + gly-asp-L [cytosol] | several | 3.6.3.23 | (1590_._331_._peg_._2341 or 1590_._331_._peg_._2963) or (1590_._331_._peg_._2339 or 1590_._331_._peg_._2965) or (1590_._331_._peg_._2340 or 1590_._331_._peg_._2964) or (1590_._331_._peg_._108 or 1590_._331_._peg_._1491 or 1590_._331_._peg_._15 or 1590_._331_._peg_._16 or 1590_._331_._peg_._171 or 1590_._331_._peg_._190 or 1590_._331_._peg_._2337 or 1590_._331_._peg_._2824 or 1590_._331_._peg_._2967) | -
rxn10150_c: Citrate transport via succinate antiport | Succinate [cytosol] + Citrate [extracellular] <=> Succinate [extracellular] + Citrate [cytosol] | several | - | 1590_._331_._peg_._1357 | -
rxn10806_c: cytochrome oxidase bd (menaquinol-8: 2 protons) | 0.5 O2 [cytosol] + 2 H+ [cytosol] + Menaquinol 8 [cytosol] => H2O [cytosol] + 2 H+ [extracellular] + Menaquinone 8 [cytosol] | several | - | 1590_._331_._peg_._1326 or 1590_._331_._peg_._1325 | -
rxn05160_c: monosaccharide-transporting ATPase | H2O [cytosol] + ATP [cytosol] + D-Ribose [extracellular] => ADP [cytosol] + Phosphate [cytosol] + H+ [cytosol] + D-Ribose [cytosol] | several | 3.6.3.17 | 1590_._331_._peg_._213 | -
rxn05201_c: Hypoxanthine ion-coupled transport | H+ [extracellular] + HYXN [extracellular] <=> H+ [cytosol] + HYXN [cytosol] | several | - | 1590_._331_._peg_._1551 or 1590_._331_._peg_._2195 | -
rxn05192_c: Crotono-betaine ABC transport | H2O [cytosol] + ATP [cytosol] + crotonobetaine [extracellular] => ADP [cytosol] + Phosphate [cytosol] + H+ [cytosol] + crotonobetaine [cytosol] | several | - | (1590_._331_._peg_._1781 or 1590_._331_._peg_._3019) and (1590_._331_._peg_._1782 or 1590_._331_._peg_._3020) and (1590_._331_._peg_._1782 or 1590_._331_._peg_._3021) | -
rxn05538_c: Dipeptide transport via ABC system (gly-pro-L) | H2O [cytosol] + ATP [cytosol] + gly-pro-L [extracellular] => ADP [cytosol] + Phosphate [cytosol] + H+ [cytosol] + gly-pro-L [cytosol] | several | 3.A.1.5.- | (1590_._331_._peg_._2341 or 1590_._331_._peg_._2963) or (1590_._331_._peg_._2339 or 1590_._331_._peg_._2965) or (1590_._331_._peg_._2340 or 1590_._331_._peg_._2964) or (1590_._331_._peg_._108 or 1590_._331_._peg_._1491 or 1590_._331_._peg_._15 or 1590_._331_._peg_._16 or 1590_._331_._peg_._171 or 1590_._331_._peg_._190 or 1590_._331_._peg_._2337 or 1590_._331_._peg_._2824 or 1590_._331_._peg_._2967) | -
rxn12849_c: Gly-Leu ABC transporters | H2O [cytosol] + ATP [cytosol] + Gly-Leu [extracellular] => ADP [cytosol] + Phosphate [cytosol] + H+ [cytosol] + Gly-Leu [cytosol] | several | 3.A.1.5.- | (1590_._331_._peg_._2341 or 1590_._331_._peg_._2963) or (1590_._331_._peg_._2339 or 1590_._331_._peg_._2965) or (1590_._331_._peg_._2340 or 1590_._331_._peg_._2964) or (1590_._331_._peg_._108 or 1590_._331_._peg_._1491 or 1590_._331_._peg_._15 or 1590_._331_._peg_._16 or 1590_._331_._peg_._171 or 1590_._331_._peg_._190 or 1590_._331_._peg_._2337 or 1590_._331_._peg_._2824 or 1590_._331_._peg_._2967) | -
rxn05223_c: Biotin ABC transporter | H2O [cytosol] + ATP [cytosol] + BIOT [extracellular] => ADP [cytosol] + Phosphate [cytosol] + H+ [cytosol] + BIOT [cytosol] | several | - | 1590_._331_._peg_._1815 | -
rxn05149_c: ABC-type manganese permease complex | H2O [cytosol] + ATP [cytosol] + Mn2+ [extracellular] => ADP [cytosol] + Phosphate [cytosol] + Mn2+ [cytosol] + H+ [cytosol] | several | 3.6.3.35, 3.A.1.15.-, 7.2.2.c | 1590_._331_._peg_._1349 and 1590_._331_._peg_._1350 and 1590_._331_._peg_._1351 | -
rxn05468_c: O2 transport via diffusion | O2 [extracellular] <=> O2 [cytosol] | several | - | - | -
rxn05534_c: Dipeptide transport via ABC system (gly-glu) | H2O [cytosol] + ATP [cytosol] + gly-glu-L [extracellular] => ADP [cytosol] + Phosphate [cytosol] + H+ [cytosol] + gly-glu-L [cytosol] | several | - | (1590_._331_._peg_._2341 or 1590_._331_._peg_._2963) or (1590_._331_._peg_._2339 or 1590_._331_._peg_._2965) or (1590_._331_._peg_._2340 or 1590_._331_._peg_._2964) or (1590_._331_._peg_._108 or 1590_._331_._peg_._1491 or 1590_._331_._peg_._15 or 1590_._331_._peg_._16 or 1590_._331_._peg_._171 or 1590_._331_._peg_._190 or 1590_._331_._peg_._2337 or 1590_._331_._peg_._2824 or 1590_._331_._peg_._2967) | -
rxn05540_c: oligopeptide-transporting ATPase | H2O [cytosol] + ATP [cytosol] + Ala-Gln [extracellular] => ADP [cytosol] + Phosphate [cytosol] + H+ [cytosol] + Ala-Gln [cytosol] | several | 3.6.3.23, 3.A.1.5.- | (1590_._331_._peg_._2341 or 1590_._331_._peg_._2963) or (1590_._331_._peg_._2339 or 1590_._331_._peg_._2965) or (1590_._331_._peg_._2340 or 1590_._331_._peg_._2964) or (1590_._331_._peg_._108 or 1590_._331_._peg_._1491 or 1590_._331_._peg_._15 or 1590_._331_._peg_._16 or 1590_._331_._peg_._171 or 1590_._331_._peg_._190 or 1590_._331_._peg_._2337 or 1590_._331_._peg_._2824 or 1590_._331_._peg_._2967) | -
rxn05197_c: Uracil permease | H+ [extracellular] + Uracil [extracellular] <=> H+ [cytosol] + Uracil [cytosol] | several | 2.A.40.-.- | 1590_._331_._peg_._429 or 1590_._331_._peg_._1723 | -
rxn05155_c: ATP phosphohydrolase (polar-amino-acid-importing) | H2O [cytosol] + ATP [cytosol] + L-Glutamine [extracellular] => ADP [cytosol] + Phosphate [cytosol] + L-Glutamine [cytosol] + H+ [cytosol] | several | 3.6.3.21, 7.4.2.1 | 1590_._331_._peg_._1576 | -
rxn05536_c: Dipeptide transport via ABC system (met-ala) | H2O [cytosol] + ATP [cytosol] + met-L-ala-L [extracellular] => ADP [cytosol] + Phosphate [cytosol] + H+ [cytosol] + met-L-ala-L [cytosol] | several | 3.A.1.5.- | (1590_._331_._peg_._2341 or 1590_._331_._peg_._2963) or (1590_._331_._peg_._2339 or 1590_._331_._peg_._2965) or (1590_._331_._peg_._2340 or 1590_._331_._peg_._2964) or (1590_._331_._peg_._108 or 1590_._331_._peg_._1491 or 1590_._331_._peg_._15 or 1590_._331_._peg_._16 or 1590_._331_._peg_._171 or 1590_._331_._peg_._190 or 1590_._331_._peg_._2337 or 1590_._331_._peg_._2824 or 1590_._331_._peg_._2967) | -
rxn05546_c: Dipeptide transport via ABC system (gly-asn) | H2O [cytosol] + ATP [cytosol] + gly-asn-L [extracellular] => ADP [cytosol] + Phosphate [cytosol] + H+ [cytosol] + gly-asn-L [cytosol] | several | 3.A.1.5.- | (1590_._331_._peg_._2341 or 1590_._331_._peg_._2963) or (1590_._331_._peg_._2339 or 1590_._331_._peg_._2965) or (1590_._331_._peg_._2340 or 1590_._331_._peg_._2964) or (1590_._331_._peg_._108 or 1590_._331_._peg_._1491 or 1590_._331_._peg_._15 or 1590_._331_._peg_._16 or 1590_._331_._peg_._171 or 1590_._331_._peg_._190 or 1590_._331_._peg_._2337 or 1590_._331_._peg_._2824 or 1590_._331_._peg_._2967) | -
rxn05206_c: Potassium uptake | K+ [extracellular] <=> K+ [cytosol] | several | 1.A.1.-.- | 1590_._331_._peg_._1632 | -
rxn05543_c: oligopeptide-transporting ATPase | H2O [cytosol] + ATP [cytosol] + Ala-His [extracellular] => ADP [cytosol] + Phosphate [cytosol] + H+ [cytosol] + Ala-His [cytosol] | several | 3.6.3.23, 3.A.1.5.- | (1590_._331_._peg_._2341 or 1590_._331_._peg_._2963) or (1590_._331_._peg_._2339 or 1590_._331_._peg_._2965) or (1590_._331_._peg_._2340 or 1590_._331_._peg_._2964) or (1590_._331_._peg_._108 or 1590_._331_._peg_._1491 or 1590_._331_._peg_._15 or 1590_._331_._peg_._16 or 1590_._331_._peg_._171 or 1590_._331_._peg_._190 or 1590_._331_._peg_._2337 or 1590_._331_._peg_._2824 or 1590_._331_._peg_._2967) | -
rxn05177_c: thiamine transport via ABC system | H2O [cytosol] + ATP [cytosol] + Thiamin [extracellular] => ADP [cytosol] + Phosphate [cytosol] + H+ [cytosol] + Thiamin [cytosol] | several | 7.6.2.p | 1590_._331_._peg_._1925 and 1590_._331_._peg_._1926 | -
rxn05593_c: Myo-inositol transporter 1 | H+ [extracellular] + L-Inositol [extracellular] <=> H+ [cytosol] + L-Inositol [cytosol] | several | - | 1590_._331_._peg_._257 | -
rxn05467_c: CO2 transporter via diffusion | CO2 [extracellular] <=> CO2 [cytosol] | several | - | - | -
rxn05244_c: Branched chain amino acid:H+ symporter (Isoleucine) | H+ [extracellular] + L-Isoleucine [extracellular] => H+ [cytosol] + L-Isoleucine [cytosol] | several | - | - | -
rxn10181_c: NMN permease | Nicotinamide ribonucleotide [extracellular] => Nicotinamide ribonucleotide [cytosol] | several | - | - | -
rxn12664_c: Menaquinone transport | Menaquinone 7 [extracellular] => Menaquinone 7 [cytosol] | several | - | - | -
rxn05651_c: sulfate transport in via proton symport | Sulfate [extracellular] + H+ [extracellular] => Sulfate [cytosol] + H+ [cytosol] | several | 2.A.53.-.- | - | -
rxn10161_c: Octadecanoate transport via proton symport | H+ [extracellular] + ocdca [extracellular] => H+ [cytosol] + ocdca [cytosol] | several | - | - | -
rxn05255_c: folate transport via proton simport | H+ [extracellular] + Folate [extracellular] => H+ [cytosol] + Folate [cytosol] | several | - | - | -
rxn05669_c: L-valine transport in via proton symport | H+ [extracellular] + L-Valine [extracellular] => H+ [cytosol] + L-Valine [cytosol] | several | - | - | -
rxn05148_c: Heme transport via ABC system | H2O [cytosol] + ATP [cytosol] + Heme [extracellular] => ADP [cytosol] + Phosphate [cytosol] + Heme [cytosol] + H+ [cytosol] | several | - | - | -
rxn05175_c: spermidine transport via ABC system | H2O [cytosol] + ATP [cytosol] + Spermidine [extracellular] => ADP [cytosol] + Phosphate [cytosol] + H+ [cytosol] + Spermidine [cytosol] | several | 3.6.3.31 | - | -
rxn05514_c: calcium transport in/out via proton antiporter | Ca2+ [extracellular] + H+ [cytosol] => Ca2+ [cytosol] + H+ [extracellular] | several | 2.A.19.-.- | - | -
rxn10473_c: chlorideion transport out via diffusion | Cl- [extracellular] => Cl- [cytosol] | several | - | - | -
rxn12860_c: ATP-dependent permease AUS1 | Lanosterol [extracellular] => Lanosterol [cytosol] | several | - | - | -
rxn10180_c: Pantothenate sodium symporter | PAN [extracellular] + Na+ [extracellular] => PAN [cytosol] + Na+ [cytosol] | several | - | - | -
rxn10481_c: Copper transport via ABC system | H2O [cytosol] + ATP [cytosol] + Cu2+ [extracellular] => ADP [cytosol] + Phosphate [cytosol] + Cu2+ [cytosol] + H+ [cytosol] | several | - | 1590_._331_._peg_._1153 or 1590_._331_._peg_._1154 or 1590_._331_._peg_._437 or 1590_._331_._peg_._467 | -
rxn05528_c: Copper-transporting ATPase | H2O [cytosol] + ATP [cytosol] + Cu2+ [cytosol] => ADP [cytosol] + Phosphate [cytosol] + Cu2+ [extracellular] + H+ [cytosol] | several | 3.6.3.-, 3.6.3.4, 3.A.3.-.- | 1590_._331_._peg_._1153 or 1590_._331_._peg_._1154 or 1590_._331_._peg_._437 or 1590_._331_._peg_._467 | -
rxn10571_c: Mg2+-importing ATPase | H2O [cytosol] + ATP [cytosol] + Mg [extracellular] => ADP [cytosol] + Phosphate [cytosol] + H+ [cytosol] + Mg [cytosol] | several | 3.6.3.2, 7.2.2.m | - | -
rxn05616_c: magnesium transport in/out via permease (no H+) | Mg [cytosol] <=> Mg [extracellular] | several | 1.A.35.-.- | 1590_._331_._peg_._2705 | -

Genes: 1590_._331_._peg_._1326, 1590_._331_._peg_._1705, 1590_._331_._peg_._1811, 1590_._331_._peg_._735, 1590_._331_._peg_._1706, 1590_._331_._peg_._1809, 1590_._331_._peg_._734, 1590_._331_._peg_._1153, 1590_._331_._peg_._1154, 1590_._331_._peg_._437, 1590_._331_._peg_._467, 1590_._331_._peg_._1613, 1590_._331_._peg_._457, 1590_._331_._peg_._792, 1590_._331_._peg_._2341, 1590_._331_._peg_._2963, 1590_._331_._peg_._2339, 1590_._331_._peg_._2965, 1590_._331_._peg_._2340, 1590_._331_._peg_._2964, 1590_._331_._peg_._108, 1590_._331_._peg_._1491, 1590_._331_._peg_._15, 1590_._331_._peg_._16, 1590_._331_._peg_._171, 1590_._331_._peg_._190, 1590_._331_._peg_._2337, 1590_._331_._peg_._2824, 1590_._331_._peg_._2967, 1590_._331_._peg_._1582, 1590_._331_._peg_._1600, 1590_._331_._peg_._3180, 1590_._331_._peg_._323, 1590_._331_._peg_._327, 1590_._331_._peg_._3170, 1590_._331_._peg_._1015, 1590_._331_._peg_._2541, 1590_._331_._peg_._2540, 1590_._331_._peg_._2940, 1590_._331_._peg_._295, 1590_._331_._peg_._1913, 1590_._331_._peg_._1915, 1590_._331_._peg_._2979, 1590_._331_._peg_._1798, 1590_._331_._peg_._482, 1590_._331_._peg_._1441, 1590_._331_._peg_._1451, 1590_._331_._peg_._1454, 1590_._331_._peg_._1455, 1590_._331_._peg_._1452, 1590_._331_._peg_._1453, 1590_._331_._peg_._1325, 1590_._331_._peg_._612, 1590_._331_._peg_._2277, 1590_._331_._peg_._2388, 1590_._331_._peg_._27, 1590_._331_._peg_._265, 1590_._331_._peg_._305, 1590_._331_._peg_._304, 1590_._331_._peg_._2294, 1590_._331_._peg_._1820, 1590_._331_._peg_._2395, 1590_._331_._peg_._1110, 1590_._331_._peg_._1226, 1590_._331_._peg_._2894, 1590_._331_._peg_._1781, 1590_._331_._peg_._3019, 1590_._331_._peg_._1782, 1590_._331_._peg_._3020, 1590_._331_._peg_._3021, 1590_._331_._peg_._2193, 1590_._331_._peg_._429, 1590_._331_._peg_._2480, 1590_._331_._peg_._217, 1590_._331_._peg_._248, 1590_._331_._peg_._219, 1590_._331_._peg_._1346, 1590_._331_._peg_._138, 1590_._331_._peg_._1998, 1590_._331_._peg_._1994, 1590_._331_._peg_._1995, 1590_._331_._peg_._2000, 1590_._331_._peg_._1999, 1590_._331_._peg_._795, 1590_._331_._peg_._1422, 1590_._331_._peg_._2222, 1590_._331_._peg_._2947, 1590_._331_._peg_._3013, 1590_._331_._peg_._1520, 1590_._331_._peg_._1597, 1590_._331_._peg_._2114, 1590_._331_._peg_._2165, 1590_._331_._peg_._512, 1590_._331_._peg_._513, 1590_._331_._peg_._514, 1590_._331_._peg_._515, 1590_._331_._peg_._1206, 1590_._331_._peg_._1875, 1590_._331_._peg_._3105, 1590_._331_._peg_._2705, 1590_._331_._peg_._1357, 1590_._331_._peg_._1885, 1590_._331_._peg_._1886, 1590_._331_._peg_._2369, 1590_._331_._peg_._213, 1590_._331_._peg_._1551, 1590_._331_._peg_._2195, 1590_._331_._peg_._1815, 1590_._331_._peg_._1349, 1590_._331_._peg_._1350, 1590_._331_._peg_._1351, 1590_._331_._peg_._1723, 1590_._331_._peg_._1576, 1590_._331_._peg_._1632, 1590_._331_._peg_._1925, 1590_._331_._peg_._1926, 1590_._331_._peg_._1192, 1590_._331_._peg_._1302, 1590_._331_._peg_._1864, 1590_._331_._peg_._1902, 1590_._331_._peg_._2252, 1590_._331_._peg_._2255, 1590_._331_._peg_._3181, 1590_._331_._peg_._332, 1590_._331_._peg_._2739, 1590_._331_._peg_._3179, 1590_._331_._peg_._1193, 1590_._331_._peg_._2740, 1590_._331_._peg_._257